One subsystem of SRR9220777.asm1 (Gibbons-Lab/2021_microbiome_course_data), a genome-scale metabolic model of an organism or community that the file does not name: 3 reactions and 2 genes.
The model file names no subsystems; reactions are grouped by the subsystem or pathway that their identifiers have in BiGG, VMH, KEGG or MetaCyc, so a group may be only a fragment of its pathway.

reaction | equation | compartment | EC | gene rule | PMID
Phosphoribosylformylglycinamidine synthase | ATP + N2-Formyl-N1-(5-phospho-D-ribosyl)glycinamide + L-Glutamine + H2O -> ADP + 2-(Formamido)-N1-(5-phospho-D-ribosyl)acetamidine + L-Glutamate + 2 H+ + Phosphate | cytosol | 6.3.5.3 | k141_15_478 | -
Phosphoribosylaminoimidazole synthetase | ATP + 2-(Formamido)-N1-(5-phospho-D-ribosyl)acetamidine -> ADP + 5-amino-1-(5-phospho-D-ribosyl)imidazole + H+ + Phosphate | cytosol | 6.3.3.1 | k141_15_482 | -
Uricase | 2 H2O + O2 + Urate -> Allantoin + CO2 + Hydrogen peroxide | cytosol | 1.7.3.3 | - | -

Genes: k141_15_482, k141_15_478

Subsystem: Nucleotides and nucleic acids